One subsystem of Achromobacter xylosoxidans GCA_022488545.1 (cristalzucsd/Achromobacter_xylosoxidans), a genome-scale metabolic model of Achromobacter xylosoxidans: 27 reactions and 13 genes.
The model file names no subsystems; reactions are grouped by the subsystem or pathway that their identifiers have in BiGG, VMH, KEGG or MetaCyc, so a group may be only a fragment of its pathway.

1. Inosine transport via diffusion (extracellular to periplasm)
   Inosine [extracellular] ⇌ Inosine [periplasm]
   Genes: G_MCH4580293__46__1 [MCH4580293.1]

2. Coprogen transport via ton system (extracellular)
   H+ [periplasm] + Coprogen [extracellular] → H+ [cytoplasm] + Coprogen [periplasm]
   Genes: G_MCH4583646__46__1 [MCH4583646.1] and G_MCH4583851__46__1 [MCH4583851.1]

3. Ferric-dicitrate transport via ton system (extracellular)
   H+ [periplasm] + Fe(III)dicitrate [extracellular] → H+ [cytoplasm] + Fe(III)dicitrate [periplasm]
   Genes: G_MCH4583646__46__1 [MCH4583646.1]

4. Fe-enterobactin transport via ton system (extracellular)
   Fe-enterobactin [extracellular] + H+ [periplasm] → H+ [cytoplasm] + Fe-enterobactin [periplasm]
   Genes: G_MCH4583034__46__1 [MCH4583034.1] and G_MCH4583646__46__1 [MCH4583646.1] and G_MCH4583851__46__1 [MCH4583851.1]

5. Fatty acid (dodecanoate) transport via facilitated irreversible diffusion (extracellular to periplasm)
   Dodecanoate (n-C12:0) [extracellular] → Dodecanoate (n-C12:0) [periplasm]
   Genes: G_MCH4579610__46__1 [MCH4579610.1]

6. Tetradecanoate transport via facilitated irreversible diffusion (extracellular to periplasm)
   Tetradecanoate (n-C14:0) [extracellular] → Tetradecanoate (n-C14:0) [periplasm]
   Genes: G_MCH4579610__46__1 [MCH4579610.1]

7. Hexadecanoate transport via facilitated irreversible diffusion (extracellular to periplasm)
   Hexadecanoate (n-C16:0) [extracellular] → Hexadecanoate (n-C16:0) [periplasm]
   Genes: G_MCH4579610__46__1 [MCH4579610.1]

8. Octadecanoate transport via facilitated irreversible diffusion (extracellular to periplasm)
   Octadecanoate (n-C18:0) [extracellular] → Octadecanoate (n-C18:0) [periplasm]
   Genes: G_MCH4579610__46__1 [MCH4579610.1]

9. Octadecenoate (n-C18:1) transport via facilitated irreversible diffusion (extracellular to periplasm)
   Octadecenoate (n-C18:1) [extracellular] → Octadecenoate (n-C18:1) [periplasm]
   Genes: G_MCH4579610__46__1 [MCH4579610.1]

10. Tetradecenoate transport via facilitated irreversible diffusion (extracellular to periplasm)
   Tetradecenoate (n-C14:1) [extracellular] → Tetradecenoate (n-C14:1) [periplasm]
   Genes: G_MCH4579610__46__1 [MCH4579610.1]

11. Hexadecenoate transport via facilitated irreversible diffusion (extracellular to periplasm)
   Hexadecenoate (n-C16:1) [extracellular] → Hexadecenoate (n-C16:1) [periplasm]
   Genes: G_MCH4579610__46__1 [MCH4579610.1]

12. Ferric 2,3-dihydroxybenzoylserine transport via ton system (extracellular)
   H+ [periplasm] + Ferric 2,3-dihydroxybenzoylserine [extracellular] → H+ [cytoplasm] + Ferric 2,3-dihydroxybenzoylserine [periplasm]
   Genes: (G_MCH4579851__46__1 [MCH4579851.1] and G_MCH4583851__46__1 [MCH4583851.1]) or (G_MCH4583851__46__1 [MCH4583851.1] and G_MCH4581455__46__1 [MCH4581455.1])

13. Cob(1)alamin transport via ton system (extermal)
   H+ [periplasm] + Cob(I)alamin [extracellular] → H+ [cytoplasm] + Cob(I)alamin [periplasm]
   Genes: G_MCH4583646__46__1 [MCH4583646.1] and G_MCH4583851__46__1 [MCH4583851.1]

14. Cobinamide transport via ton system (extermal)
   H+ [periplasm] + Cobinamide [extracellular] → H+ [cytoplasm] + Cobinamide [periplasm]
   Genes: G_MCH4583646__46__1 [MCH4583646.1] and G_MCH4583851__46__1 [MCH4583851.1]

15. 1-O-methyl-Beta-D-glucuronate via diffusion (extracellular)
   1-O-methyl-Beta-D-glucuronate [extracellular] ⇌ 1-O-methyl-Beta-D-glucuronate [periplasm]

16. Adenosylcobalimin transport via ton system (extermal)
   Adenosylcobalamin [extracellular] + H+ [periplasm] → H+ [cytoplasm] + Adenosylcobalamin [periplasm]
   Genes: G_MCH4583646__46__1 [MCH4583646.1] and G_MCH4583851__46__1 [MCH4583851.1]

17. Glucose transport via diffusion (extracellular to periplasm)
   D-Glucose [extracellular] ⇌ D-Glucose [periplasm]

18. Chloramphenicol transport via TolC system
   H+ [periplasm] + Chloramphenicol [periplasm] → H+ [cytoplasm] + Chloramphenicol [extracellular]
   Genes: G_MCH4578783__46__1 [MCH4578783.1] and G_MCH4580709__46__1 [MCH4580709.1] and G_MCH4578784__46__1 [MCH4578784.1]

19. Fusidic acid transport via TolC system
   Fusidic acid [periplasm] + H+ [periplasm] → H+ [cytoplasm] + Fusidic acid [extracellular]
   Genes: G_MCH4578783__46__1 [MCH4578783.1] and G_MCH4580709__46__1 [MCH4580709.1] and G_MCH4578784__46__1 [MCH4578784.1]

20. Minocycline transport via TolC system
   H+ [periplasm] + Minocycline [periplasm] → H+ [cytoplasm] + Minocycline [extracellular]
   Genes: G_MCH4578783__46__1 [MCH4578783.1] and G_MCH4580709__46__1 [MCH4580709.1] and G_MCH4578784__46__1 [MCH4578784.1]

21. Doxorubicin transport via TolC system
   H+ [periplasm] + Doxorubicin [periplasm] → H+ [cytoplasm] + Doxorubicin [extracellular]
   Genes: G_MCH4578783__46__1 [MCH4578783.1] and G_MCH4580709__46__1 [MCH4580709.1] and G_MCH4578784__46__1 [MCH4578784.1]

22. Tetracycline transport via TolC system
   H+ [periplasm] + Tetracycline [periplasm] → H+ [cytoplasm] + Tetracycline [extracellular]
   Genes: G_MCH4578783__46__1 [MCH4578783.1] and G_MCH4580709__46__1 [MCH4580709.1] and G_MCH4578784__46__1 [MCH4578784.1]

23. Copper transport out via proton antiport
   H+ [extracellular] + Cu+ [cytoplasm] → H+ [cytoplasm] + Cu+ [extracellular]
   Genes: G_MCH4579284__46__1 [MCH4579284.1] and G_MCH4582131__46__1 [MCH4582131.1] and G_MCH4579822__46__1 [MCH4579822.1]

24. Rifampin transport via diffusion (extracellular to periplasm)
   Rifampin [extracellular] ⇌ Rifampin [periplasm]
   Genes: none (spontaneous)

25. Rifampin transport via TolC system
   H+ [periplasm] + Rifampin [periplasm] → H+ [cytoplasm] + Rifampin [extracellular]
   Genes: G_MCH4578783__46__1 [MCH4578783.1] and G_MCH4580709__46__1 [MCH4580709.1] and G_MCH4578784__46__1 [MCH4578784.1]

26. Novobiocin transport via diffusion (extracellular to periplasm)
   Novobiocin [extracellular] ⇌ Novobiocin [periplasm]
   Genes: none (spontaneous)

27. Novobiocin transport via TolC system
   Novobiocin [periplasm] + H+ [periplasm] → Novobiocin [extracellular] + H+ [cytoplasm]
   Genes: G_MCH4578783__46__1 [MCH4578783.1] and G_MCH4580709__46__1 [MCH4580709.1] and G_MCH4578784__46__1 [MCH4578784.1]

Genes: G_MCH4580293__46__1, G_MCH4583646__46__1, G_MCH4583851__46__1, G_MCH4583034__46__1, G_MCH4579610__46__1, G_MCH4579851__46__1, G_MCH4581455__46__1, G_MCH4578783__46__1, G_MCH4580709__46__1, G_MCH4578784__46__1, G_MCH4579284__46__1, G_MCH4582131__46__1, G_MCH4579822__46__1

Subsystem: Transport, Outer Membrane